De Novo Triacylglycerol Biosynthesis TG(20:0/19:0/a-13:0) (SMP0101893, PW102933)

Organism: Mus musculus
Category: Metabolite Pathway / Metabolic
Propagated by homology from SMP0033760

Summary:
A triglyceride (TG, triacylglycerol, TAG, or triacylglyceride) is an ester derived from glycerol and three fatty acids. Triglycerides are the main constituents of body fat in humans and other animals, as well as vegetable fat. They are also present in the blood to enable the bidirectional transference of adipose fat and blood glucose from the liver, and are a major component of human skin oils (Wikipedia). De novo biosynthesis of triglycerides is also known as the phosphatidic acid pathway, and it is mainly associated with the liver and adipose tissue. All membrane-localized enzymes are coloured dark green in the image. First, dihydroxyacetone phosphate (or glycerone phosphate) from glycolysis is used by the cytosolic enzyme glycerol-3-phosphate dehydrogenase [NAD(+)] to synthesize sn-glycerol 3-phosphate. Second, the mitochondrial outer membrane enzyme glycerol-3-phosphate acyltransferase esterifies an acyl-group to the sn-1 position of sn-glycerol 3-phosphate to form 1-acyl-sn-glycerol 3-phosphate (lysophosphatidic acid or LPA). The next three steps are localized to the endoplasmic reticulum membrane. The enzyme 1-acyl-sn-glycerol-3-phosphate acyltransferase converts LPA into phosphatidic acid (1,2-diacyl-sn-glycerol 3-phosphate) by esterifying an acyl-group to the sn-2 position of the glycerol backbone. Next, magnesium-dependent phosphatidate phosphatase catalyzes the conversion of phosphatidic acid into diacylglycerol. Last, the enzyme diacylglycerol O-acyltransferase synthesizes triacylglycerol from diacylglycerol and a fatty acyl-CoA.

Reactions and transport:
1. NADH + Dihydroxyacetone phosphate + Hydrogen Ion => NAD + Glycerol 3-phosphate; catalyst: Glycerol-3-phosphate dehydrogenase [NAD(+)], cytoplasmic (Gpd1)
2. Eicosanoyl-CoA + Glycerol 3-phosphate => Coenzyme A + LPA(20:0/0:0); catalyst: Glycerol-3-phosphate acyltransferase 1, mitochondrial (Gpam)
3. Transport: LPA(20:0/0:0) [Mitochondrial Outer Membrane] => LPA(20:0/0:0) [Endoplasmic Reticulum Membrane]
4. LPA(20:0/0:0) + Nonadecanoyl-CoA => Coenzyme A + PA(20:0/19:0); catalyst: 1-acyl-sn-glycerol-3-phosphate acyltransferase beta (Agpat2)
5. Water + PA(20:0/19:0) => DG(20:0/19:0/0:0) + Phosphate; catalyst: Phosphatidate phosphatase LPIN1 (Lpin1)
6. Anteisotridecanoyl-CoA + DG(20:0/19:0/0:0) => Coenzyme A + TG(20:0/19:0/a-13:0); catalyst: Diacylglycerol O-acyltransferase 1 (Dgat1)

Linked pathways:
Glycolysis via Dihydroxyacetone phosphate

Proteins:
Diacylglycerol O-acyltransferase 1 (Dgat1, Q9Z2A7); Glycerol-3-phosphate acyltransferase 1, mitochondrial (Gpam, Q61586); Phosphatidate phosphatase LPIN1 (Lpin1, Q91ZP3); 1-acyl-sn-glycerol-3-phosphate acyltransferase beta (Agpat2, Q8K3K7); Glycerol-3-phosphate dehydrogenase [NAD(+)], cytoplasmic (Gpd1, P13707)

Metabolites:
Anteisotridecanoyl-CoA; Coenzyme A; DG(20:0/19:0/0:0); Dihydroxyacetone phosphate; Eicosanoyl-CoA; Glycerol 3-phosphate; Hydrogen Ion; LPA(20:0/0:0); NAD; NADH; Nonadecanoyl-CoA; PA(20:0/19:0); Phosphate; TG(20:0/19:0/a-13:0); Water

References:
PMID 8944226, PMID 3027100, PMID 3755721, PMID 3015943, PMID 11792863, PMID 11138012, PMID 16141072